A KEGG organism pathway
Organism: Limnohabitans sp. TEGF004 (Prokaryotes > Bacteria > Betaproteobacteria > Limnohabitans)
Derived from the reference map by orthology, which does not show that the pathway is active here.
Only part of this genome's gene assignments is listed here.

Reactions
  3-Fluorocatechol => 2-Fluoro-cis,cis-muconate. 3-Fluorocatechol + Oxygen <=> 2-Fluoro-cis,cis-muconate (R08114, EC 1.13.11.1). Catalysed by catechol 1,2-dioxygenase: catA (LTEGF4_17840).
  4-Fluorocatechol => 3-Fluoro-cis,cis-muconate. 4-Fluorocatechol + Oxygen <=> 3-Fluoro-cis,cis-muconate (R08115, EC 1.13.11.1). Catalysed by catechol 1,2-dioxygenase: catA.
  3-Fluoro-cis,cis-muconate <=> 4-Fluoromuconolactone (R08116, EC 5.5.1.1). Catalysed by muconate cycloisomerase: catB (LTEGF4_17810).
  3-Fluorocyclohexadiene-cis,cis-1,2-diol-1-carboxylate => 3-Fluorocatechol. 3-Fluorocyclohexadiene-cis,cis-1,2-diol-1-carboxylate + NAD+ <=> 3-Fluorocatechol + NADH + CO2 + H+ (R08111, EC 1.3.1.25). Catalysed by dihydroxycyclohexadiene carboxylate dehydrogenase: benD (LTEGF4_17880).
  5-Fluorocyclohexadiene-cis,cis-1,2-diol-1-carboxylate => 4-Fluorocatechol. 5-Fluorocyclohexadiene-cis,cis-1,2-diol-1-carboxylate + NAD+ <=> 4-Fluorocatechol + NADH + CO2 + H+ (R08112, EC 1.3.1.25). Catalysed by dihydroxycyclohexadiene carboxylate dehydrogenase: benD.
  4-Fluorocyclohexadiene-cis,cis-1,2-diol-1-carboxylate => 4-Fluorocatechol. 4-Fluorocyclohexadiene-cis,cis-1,2-diol-1-carboxylate + NAD+ <=> 4-Fluorocatechol + NADH + CO2 + H+ (R08113, EC 1.3.1.25). Catalysed by dihydroxycyclohexadiene carboxylate dehydrogenase: benD.

Name of this pathway: Fluorobenzoate degradation - Limnohabitans sp. TEGF004
KEGG pathway limt00364
Class: Metabolism > Xenobiotics biodegradation and metabolism
